AGORA2 Salmonella enterica subsp enterica serovar Typhimurium str STm6: Biotin metabolism
Organism: Salmonella enterica subsp enterica serovar Typhimurium str STm6
9 reactions and 15 genes.

reaction | equation | compartment | EC | gene rule | PMID
8-amino-7-oxononanoate synthase | L-alanine + H+ + Pimeloyl-CoA <-> 8-Amino-7-oxononanoate + CO2 + CoA | cytosol | 2.3.1.47 | WP_000118953.1 or B575_RS48110 | -
adenosylmethionine-8-amino-7-oxononanoate transaminase | 8-Amino-7-oxononanoate + S-Adenosyl-L-methionine <-> S-Adenosyl-4-methylthio-2-oxobutanoate + 7,8-Diaminononanoate | cytosol | 2.6.1.62 | B575_RS48100 | -
dethiobiotin synthase | ATP + CO2 + 7,8-Diaminononanoate -> ADP + Dethiobiotin + 3 H+ + phosphate | cytosol | 6.3.3.3 | B575_RS33255 or B575_RS48120 | -
Biotin synthase | S-Adenosyl-L-methionine + Dethiobiotin + Sulfur -> Biotin + 5-Deoxyadenosine + H+ + L-methionine | cytosol | 2.8.1.6 | WP_000090729.1 or B575_RS48105 | -
Biotin-amide amidohydrolase | Biotin amide + H2O <-> Biotin + Ammonium | cytosol | - | B575_RS32395 or WP_000800210.1 | -
Biotin sulfoxide reductase | d-biotin d-sulfoxide + H+ + NADH -> Biotin + H2O + NAD+ | cytosol | 1.-.-.- | WP_000148453.1 or B575_RS28850 | -
Biotin sulfoxide reductase | d-biotin d-sulfoxide + H+ + NADPH -> Biotin + H2O + NADP+ | cytosol | 1.-.-.- | WP_000148453.1 or B575_RS28850 | -
biotin-carboxyl-carrier-protein:carbon-dioxide ligase (ADP-forming) | Holocarboxylase (biotin covalent bound to Lys residue of apoC) + ATP + Bicarbonate -> ADP + Carboxybiotin-carboxyl-carrier protein + H+ + phosphate | cytosol | - | (unknown gene and B575_RS34490 and B575_RS45515 and B575_RS34485) or WP_000815603.1 | -
Biotinidase (Biotin) | Biocytin + H2O -> Biotin + L-lysine | cytosol | 3.5.1.12 | WP_000800210.1 or B575_RS32395 | -